Cardiolipin Biosynthesis CL(14:1(9Z)/15:1(11Z)/18:0/23:1(9Z)) (SMP0010022, PW010880)

Organism: Saccharomyces cerevisiae
Category: Metabolite Pathway / Metabolic

Reactions and transport:
1. Hydrogen Ion + Glycerone phosphate + NADPH => NADP + Glycerol 3-phosphate
2. (2E)-Hexadecenoyl-CoA + Glycerol 3-phosphate => Coenzyme A + 1-palmitoylglycerol 3-phosphate; catalyst: Glycerol-3-phosphate O-acyltransferase (GPT2, SCT1)
3. Palmityl-CoA + 1-palmitoylglycerol 3-phosphate => Coenzyme A + PA(14:1(9Z)/15:1(11Z)); catalyst: oleoyl-CoA: lysophosphatidate acyltransferase (LOA1, ALE1, TGL4, SLC1, TGL5)
4. Transport: PA(14:1(9Z)/15:1(11Z)) [Mitochondrial Outer Membrane] => PA(14:1(9Z)/15:1(11Z)) [Inner Membrane]; transporter: Ups1/Mdm35p heterodimer (UPS1, MDM35)
5. Transport: PA(14:1(9Z)/15:1(11Z)) [Endoplasmic Reticulum] => PA(14:1(9Z)/15:1(11Z)) [Mitochondrial Outer Membrane]; transporter: ERMES COMPLEX (MMM1, MDM12, MDM10, MDM34)
6. Cytidine triphosphate + Hydrogen Ion + PA(14:1(9Z)/15:1(11Z)) => Pyrophosphate + CDP-DG(14:1(9Z)/15:1(11Z)); catalyst: Phosphatidate cytidylyltransferase (CDS1, TAM41); EC 2.7.7.41
7. Glycerol 3-phosphate + CDP-DG(14:1(9Z)/15:1(11Z)) => Cytidine monophosphate + PGP(16:0/16:0) + Hydrogen Ion; catalyst: CDP-diacylglycerol--glycerol-3-phosphate 3-phosphatidyltransferase (PGS1); EC 2.7.8.5
8. Water + PGP(16:0/16:0) => PG(16:0/16:0) + Phosphate; catalyst: Phosphatidylglycerophosphatase GEP4, mitochondrial (GEP4); EC 3.1.3.27
9. PG(16:0/16:0) + CDP-DG(18:0/23:1(9Z)) => Cytidine monophosphate + Hydrogen Ion + CL(14:1(9Z)/15:1(11Z)/18:0/23:1(9Z)); catalyst: Cardiolipin synthase (CMP-forming) (CRD1); EC 2.7.8.41
10. CL(14:1(9Z)/15:1(11Z)/18:0/23:1(9Z)) => CL(14:1(9Z)/15:1(11Z)/18:0/23:1(9Z)) (the change is not specified)
11. CL(14:1(9Z)/15:1(11Z)/18:0/23:1(9Z)) => 1-MLCL(0:0/16:0/16:0/16:0); catalyst: lipase Cldp1 (CENPK1137D_3078)
12. 1-MLCL(0:0/16:0/16:0/16:0) => 2-MLCL(16:0/16:0/16:0/0:0)
13. 2-MLCL(16:0/16:0/16:0/0:0) => 2-MLCL(16:0/16:0/16:0/0:0) (the change is not specified)
14. 2-MLCL(16:0/16:0/16:0/0:0) => CL(14:1(9Z)/15:1(11Z)/18:0/23:1(9Z)); catalyst: transacylase Taz1p (CENPK1137D_1833)

Proteins:
Glycerol-3-phosphate O-acyltransferase 2 (GPT2, P36148); Glycerol-3-phosphate O-acyltransferase 1 (SCT1, P32784); acyl-CoA:lyso-phospholipid acyltransferase (ALE1, Q08548); Probable 1-acyl-sn-glycerol-3-phosphate acyltransferase (SLC1, P33333); Lipase 4 (TGL4, P36165); Lysophosphatidic acid:oleoyl-CoA acyltransferase 1 (LOA1, Q06508); Lipase 5 (TGL5, Q12043); CDP-diacylglycerol--glycerol-3-phosphate 3-phosphatidyltransferase (PGS1, P25578); Phosphatidate cytidylyltransferase, mitochondrial (TAM41, P53230); Phosphatidylglycerophosphatase GEP4, mitochondrial (GEP4, P38812); Protein UPS1, mitochondrial (UPS1, Q05776); Mitochondrial distribution and morphology protein 34 (MDM34, P53083); Phosphatidate cytidylyltransferase (CDS1, P38221); Mitochondrial distribution and morphology protein 35 (MDM35, O60200); Maintenance of mitochondrial morphology protein 1 (MMM1, P41800); Mitochondrial distribution and morphology protein 10 (MDM10, P18409); Mitochondrial distribution and morphology protein 12 (MDM12, Q92328); Cardiolipin synthase (CMP-forming) (CRD1, Q07560); lipase Cldp1 (CENPK1137D_3078, N1P9W4); transacylase Taz1p (CENPK1137D_1833, N1NWI7)

Metabolites:
(2E)-Hexadecenoyl-CoA; 1-MLCL(0:0/16:0/16:0/16:0); 1-palmitoylglycerol 3-phosphate; 2-MLCL(16:0/16:0/16:0/0:0); CDP-DG(14:1(9Z)/15:1(11Z)); CDP-DG(18:0/23:1(9Z)); CL(14:1(9Z)/15:1(11Z)/18:0/23:1(9Z)); Coenzyme A; Cytidine monophosphate; Cytidine triphosphate; Glycerol 3-phosphate; Glycerone phosphate; Hydrogen Ion; NADP; NADPH; PA(14:1(9Z)/15:1(11Z)); PG(16:0/16:0); PGP(16:0/16:0); Palmityl-CoA; Phosphate; Pyrophosphate; Water

Summary:
The biosynthesis of cardiolipin (CL) begins in the endoplasmic reticulum. Glycerone phosphate interacts with an NADPH resulting in the release of NADP and glycerol 3-phosphate. Glycerol 3-phosphate reacts with glycerol-3-phosphate O-acyltransferase resulting in the release of 1-acyl-sn-glycerol 3-phosphate (lysophosphatidic acid or LysoPA). The resulting compound reacts with an acyl-CoA via lysophosphatidate acyltransferase, resulting in the release of a phosphatidic acid (PA or 1,2-diacyl-sn-glycerol 3-phosphate). Phosphatidic acid is transported to the mitochondrial outer membrane. Once in, it gets transported into the mitochondrial inner membrane. The phosphatidic acid reacts with cytidine triphosphate through a phosphatidate cytidyltransferase resulting in the release of a CDP-diacylglycerol (CDP-DG). The resulting compound reacts with a glycerol 3-phosphate through a CDP-diacylglycerol-glycerol-3-phosphate 3-phosphatidyltransferase resulting in the release of cytidine monophosphate and phosphatidylglycerophosphate (PGP). PGP reacts with phosphatidylglycerophosphatase GEP4 resulting in the release of phosphatidylglycerol (PG). PG reacts with a CDP-DG through a cardiolipin synthase resulting in the release of CL and cytidine monophosphate. Cardiolipin remodelling begins with the removal of an acyl chain to form 1-monolysocardiolipin (1-MLCL) via the lipase Cld1p. This is followed by the enzyme Taz1p transferring an acyl chain from a phospholipid (e.g. phosphatidylcholine) to reform cardiolipin.

References:
PMID 8196651, PMID 7961476, PMID 15210723, PMID 7476212, PMID 8789261, PMID 9169874, PMID 11544256, PMID 8196765, PMID 24374639, PMID 7608137, PMID 1332308, PMID 8972579, PMID 8203164